One subsystem of SRR9206372.asm1 (Gibbons-Lab/2021_microbiome_course_data), a genome-scale metabolic model of an organism or community that the file does not name: 4 reactions and 5 genes.
The model file names no subsystems; reactions are grouped by the subsystem or pathway that their identifiers have in BiGG, VMH, KEGG or MetaCyc, so a group may be only a fragment of its pathway.

reaction | equation | compartment | EC | gene rule | PMID
L Alaninylglutamate  LalaLglu  transport via ABC system  periplasm | L-alanine-L-glutamate [periplasm] + ATP [cytosol] + H2O [cytosol] → L-alanine-L-glutamate [cytosol] + ADP [cytosol] + H+ [cytosol] + Phosphate [cytosol] | several | - | k141_43_414 | -
Carnosine transport via ABC system  periplasm | ATP [cytosol] + L-Carnosine [periplasm] + H2O [cytosol] → ADP [cytosol] + L-Carnosine [cytosol] + H+ [cytosol] + Phosphate [cytosol] | several | - | k141_43_414 | -
Phenylacetaldehyde transport via ABC system  periplasm | ATP [cytosol] + H2O [cytosol] + Phenylacetaldehyde [periplasm] → ADP [cytosol] + H+ [cytosol] + Phenylacetaldehyde [cytosol] + Phosphate [cytosol] | several | - | k141_30_35 | -
Urea transport via ABC system (periplasm) | ATP [cytosol] + H2O [cytosol] + Urea [periplasm] → ADP [cytosol] + H+ [cytosol] + Phosphate [cytosol] + Urea [cytosol] | several | - | (k141_30_114 and k141_42_2) or (k141_38_88 and k141_42_2) | -

Genes: k141_43_414, k141_30_35, k141_30_114, k141_42_2, k141_38_88

Subsystem: Transport, ABC system